One subsystem of Gut microbiome atlas model msp_0131, a genome-scale metabolic model of Phascolarctobacterium faecium (metagenomic species pangenome msp_0131): 9 reactions.
The model file names no subsystems; reactions are grouped by the subsystem or pathway that their identifiers have in BiGG, VMH, KEGG or MetaCyc, so a group may be only a fragment of its pathway.

1. GTP 7,8-8,9-dihydrolase (pyrophosphate-forming), EC 3.5.4.25
   3 H2O + GTP => PPi + Formate + H+ + 2,5-Diamino-6-(5'-phosphoribosylamino)-4-pyrimidineone  (cytosol)

2. 2,5-Diamino-6-hydroxy-4-(5-phosphoribosylamino)-pyrimidine, EC 3.5.4.26
   H2O + H+ + 2,5-Diamino-6-(5'-phosphoribosylamino)-4-pyrimidineone => NH3 + 5-Amino-6--5-phosphoribosylaminouracil  (cytosol)

3. 5-amino-6-(5-phosphoribitylamino)uracil:NADP+ 1'-oxidoreductase, EC 1.1.1.193
   NADPH + H+ + 5-Amino-6--5-phosphoribosylaminouracil => NADP + 5-Amino-6--5-phosphoribitylaminouracil  (cytosol)

4. pyrimidine phosphatase, EC 3.1.3.-
   H2O + 5-Amino-6--5-phosphoribitylaminouracil => Phosphate + H+ + 4--1-D-Ribitylamino-5-aminouracil  (cytosol)

5. 6,7-Dimethyl-8-(1-D-ribityl)lumazine:6,7-dimethyl-8-(1-D-ribityl), EC 2.5.1.9
   4--1-D-Ribitylamino-5-aminouracil + 3-4-dihydroxy-2-butanone4-phosphate <=> 2 H2O + Phosphate + H+ + 6-7-Dimethyl-8--1-D-ribityllumazine  (cytosol)

6. 6,7-Dimethyl-8-(1-D-ribityl)lumazine:6,7-dimethyl-8-(1-D-ribityl), EC 2.5.1.9
   2 6-7-Dimethyl-8--1-D-ribityllumazine => Riboflavin + 4--1-D-Ribitylamino-5-aminouracil  (cytosol)

7. ATP:riboflavin 5'-phosphotransferase, EC 2.7.1.26
   ATP + Riboflavin => ADP + FMN  (cytosol)

8. ATP:FMN adenylyltransferase, EC 2.7.7.2
   ATP + FMN => PPi + FAD  (cytosol)

9. 3,4-Dihydroxy-2-butanone 4-phosphate synthase, EC 4.1.99.12
   D-Ribulose5-phosphate => Formate + H+ + 3-4-dihydroxy-2-butanone4-phosphate  (cytosol)

Subsystem: Riboflavin metabolism